One subsystem of filtered-Reactions.tbl (DriesClose/Validation-PaRMMoSaHN), a genome-scale metabolic model of an organism or community that the file does not name: 3 reactions and 1 gene.

reaction | equation | compartment | EC | gene rule | PMID
S-Adenosyl-L-methionine:ethanolamine-phosphate N-methyltransferase | S-Adenosyl-L-methionine + Phosphoethanolamine <=> H+ + S-Adenosyl-homocysteine + N-Methylethanolamine phosphate | cytosol | 2.1.1.103 | KDHFCO_08450 | -
S-Adenosyl-L-methionine:phosphodimethylethanolamine N-methyltransferase | H+ + S-Adenosyl-homocysteine + Phosphocholine => S-Adenosyl-L-methionine + Phosphodimethylethanolamine | cytosol | 2.1.1.103 | KDHFCO_08450 | -
S-Adenosyl-L-methionine:methylethanolamine phosphate N-methyltransferase | S-Adenosyl-L-methionine + N-Methylethanolamine phosphate => H+ + S-Adenosyl-homocysteine + Phosphodimethylethanolamine | cytosol | 2.1.1.103 | KDHFCO_08450 | -

Subsystem: phosphatidylcholine biosynthesis III